Pathway: Lysosome - Streptococcus pneumoniae AP200 (serotype 11A)
KEGG pathway snp04142
Organism: Streptococcus pneumoniae AP200 (serotype 11A) (Prokaryotes > Bacteria > Bacilli > Streptococcus)
Projected from a reference pathway through KEGG orthologs, so not all of it need apply to this organism.
Class: Cellular Processes > Transport and catabolism

[Genes]
* SPAP_2196: Alpha-L-fucosidase [K01206; EC 3.2.1.51]
* SPAP_0106: hypothetical protein [K12373; EC 3.2.1.52]
* SPAP_2191: hypothetical protein [K12373; EC 3.2.1.52]
* SPAP_1354: Neuraminidase (sialidase) [K01186; EC 3.2.1.18]
* SPAP_1692: neuraminidase NanB [K01186; EC 3.2.1.18]
* SPAP_1700: Neuraminidase (sialidase) [K01186; EC 3.2.1.18]
* SPAP_1797: Uncharacterized conserved protein [K13444; EC 1.8.3.7]
